One subsystem of matlab (sysbiolux/ISB705MetabolicNetworkModeling), a genome-scale metabolic model of Homo sapiens: 65 reactions and 91 genes.

reaction | equation | compartment | EC | gene rule | PMID
Myo-Inositol-1-Phosphate Synthase | D-Glucose 6-Phosphate -> 1D-Myo-Inositol 1-Phosphate | cytosol | 5.5.1.4 | ISYNA1 | 12941308
Myo-Inositol 1-Phosphatase | H2O + 1D-Myo-Inositol 1-Phosphate -> Orthophosphate + Myo-Inositol | cytosol | 3.1.3.25 | IMPA1 or IMPA2 or MTMR1 or MTMR2 | 1377913, 2906139, 9322233
Inositol Oxygenase | Oxygen + Myo-Inositol -> H2O + H+ + D-Glucuronate | cytosol | 1.13.99.1 | MIOX | 15504367
5-Diphosphoinositol-1, 2, 3, 4, 6-Pentakisphosphate Diphosphohydrolase, Nuclear | H2O + 5-Diphosphoinositol Pentakisphosphate -> H+ + Myo-Inositol Hexakisphosphate + Orthophosphate | nucleus | 3.6.1.52 | IP6K2 or IP6K1 or IP6K2 or IP6K2 or IP6K1 or IP6K2 or IP6K3 or IP6K2 or IP6K2 | 11502751
1D-Myo-Inositol-3-Phosphate Lyase (Isomerizing) | D-Glucose 6-Phosphate -> 1D-Myo-Inositol 3-Phosphate | cytosol | 5.5.1.4 | ISYNA1 | -
Myo-Inositol 3-Phosphatase | H2O + 1D-Myo-Inositol 3-Phosphate -> Orthophosphate + Myo-Inositol | cytosol | 3.1.3.25 | IMPA1 or IMPA2 | 1377913, 2906139, 9322233
HMR 8395 | Phosphatidylethanolamine + Phosphoethanolaminyl-Trimannosyl-Glucosaminyl-Acylphosphatidylinositol (H6) -> (Phosphoethanolaminyl-Mannosyl),(Phosphoethanolaminyl)-Dimannosyl-Glucosaminyl-Acylphosphatidylinositol (H7) + 1,2-Diacylglycerol-Ld-Pe-Pool | endoplasmic reticulum | 2.7.1.137 | PIGF or PIGG | -
HMR 8399 | Phosphatidylethanolamine + (Phosphoethanolaminyl-Mannosyl),(Phosphoethanolaminyl)-Dimannosyl-Glucosaminyl-Acylphosphatidylinositol (H7) -> Gpi Heparan Sulfate + 1,2-Diacylglycerol-Ld-Pe-Pool | endoplasmic reticulum | 2.7.-.- | PIGN | -
HMR 8397 | Phosphatidylethanolamine + Phosphoethanolaminyl-Trimannosyl-Glucosaminyl-Acylphosphatidylinositol (H6) -> (Phosphoethanolaminyl-Dimannosyl),(Phosphoethanolaminyl)-Mannosyl-Glucosaminyl-Acylphosphatidylinositol (H7) + 1,2-Diacylglycerol-Ld-Pe-Pool | endoplasmic reticulum | 2.7.-.- | PIGN | -
Inositol-1, 3, 4, 5-Trisphosphate 5-Phosphatase | H2O + 1D-Myo-Inositol 1,3,4,5-Tetrakisphosphate -> Orthophosphate + 1D-Myo-Inositol 1,3,4-Trisphosphate | cytosol | 3.1.3.56 | INPP5D or SYNJ1 or INPPL1 or INPP5J or SYNJ1 or INPP5J or INPP5B or INPP5E or INPP5A | 10593988, 10764818, 15261714, 2906139, 7721860, 8006039, 8013665, 8530088, 8769125, 9428629, 9824312
Inositol-1, 3, 4-Trisphosphate 4-Phosphatase | H2O + 1D-Myo-Inositol 1,3,4-Trisphosphate -> Orthophosphate + 1D-Myo-Inositol 1,3-Bisphosphate | cytosol | 3.1.3.66 | - | 2906139
Inositol-1, 3-Bisphosphate 3-Phosphatase | H2O + 1D-Myo-Inositol 1,3-Bisphosphate -> Orthophosphate + 1D-Myo-Inositol 1-Phosphate | cytosol | 3.1.3.64 | - | 2906139
Inositol-1, 3, 4-Trisphosphate 1-Phosphatase | H2O + 1D-Myo-Inositol 1,3,4-Trisphosphate -> Orthophosphate + 1D-Myo-Inositol 3,4-Bisphosphate | cytosol | 3.1.3.61 | INPP1 | 2906139, 8390685
Inositol-3, 4-Bisphosphate 4-Phosphatase | H2O + 1D-Myo-Inositol 3,4-Bisphosphate -> Orthophosphate + 1D-Myo-Inositol 3-Phosphate | cytosol | 3.1.3.66 | INPP4A or INPP4A or INPP4B | 2906139, 7608176, 9295334
ATP:1D-Myo-Inositol-1, 3, 4-Trisphosphate 5-Phosphotransferase | ATP + 1D-Myo-Inositol 1,3,4-Trisphosphate -> H+ + ADP + 1D-Myo-Inositol 1,3,4,5-Tetrakisphosphate | cytosol | 2.7.1.159 | ITPK1 | -
D-Myo-Inositol 1, 3, 4, 5-Tetrakisphosphate 3-Phosphohydrolase | H2O + 1D-Myo-Inositol 1,3,4,5-Tetrakisphosphate -> Orthophosphate + 1D-Myo-Inositol 1,4,5-Trisphosphate | cytosol | 3.1.3.62 | MINPP1 | -
Inositol-1, 4, 5-Trisphosphate 3-Kinase | ATP + 1D-Myo-Inositol 1,4,5-Trisphosphate -> H+ + ADP + 1D-Myo-Inositol 1,3,4,5-Tetrakisphosphate | cytosol | 2.7.1.127 | ITPKA or ITPKC or ITPKB | 11085927, 1654894, 2906139
Inositol-1, 4, 5-Trisphosphate 5-Phosphatase | H2O + 1D-Myo-Inositol 1,4,5-Trisphosphate -> Orthophosphate + (1R,2R,3R,4R,5R,6S)-2,3,5,6-Tetrahydroxy-4-(Phosphonatooxy)Cyclohexyl Phosphate | cytosol | 3.1.3.56 | INPP5D or SYNJ1 or INPPL1 or INPP5J or SYNJ1 or INPP5J or INPP5B or INPP5E or INPP5A | 10593988, 10764818, 15261714, 2906139, 7721860, 8006039, 8013665, 8530088, 8769125, 9428629, 9824312
Inositol-1, 4-Bisphosphate 4-Phosphatase | H2O + (1R,2R,3R,4R,5R,6S)-2,3,5,6-Tetrahydroxy-4-(Phosphonatooxy)Cyclohexyl Phosphate -> Orthophosphate + 1D-Myo-Inositol 1-Phosphate | cytosol | - | - | 2906139
Inositol-1, 4-Bisphosphate 1-Phosphatase | H2O + (1R,2R,3R,4R,5R,6S)-2,3,5,6-Tetrahydroxy-4-(Phosphonatooxy)Cyclohexyl Phosphate -> Orthophosphate + 1D-Myo-Inositol 4-Phosphate | cytosol | 3.1.3.61 | INPP1 | 2906139, 8390685
Myo-Inositol 4-Phosphatase | H2O + 1D-Myo-Inositol 4-Phosphate -> Orthophosphate + Myo-Inositol | cytosol | 3.1.3.25 | IMPA1 or IMPA2 | 1377913, 2906139, 9322233
Phosphatidylinositol-3, 4, 5-Trisphosphate 3-Phosphatase | H2O + 1-Phosphatidyl-1D-Myo-Inositol 3,4,5-Trisphosphate -> Orthophosphate + Phosphatidylinositol 4,5-Bisphosphate | cytosol | 3.1.3.67 | PTEN | 11463863
Phosphatidylinositol 4, 5-Bisphosphate 3-Kinase | ATP + Phosphatidylinositol 4,5-Bisphosphate -> H+ + ADP + 1-Phosphatidyl-1D-Myo-Inositol 3,4,5-Trisphosphate | cytosol | 2.7.1.153 | (PIK3CB and PIK3R1) or (PIK3CD and PIK3R3) or (PIK3R2 and PIK3CA) or (PIK3CD and PIK3R1) or (PIK3CD and PIK3R1) or (PIK3CB and PIK3R1) or (PIK3R2 and PIK3CB) or (PIK3R1 and PIK3CA) or (HCST and PIK3CG) or (PIK3R5 and PIK3CG) or (PIK3R1 and PIK3CD) or (PIK3CA and PIK3R1) or (PIK3CA and PIK3R3) or (PIK3CA and PIK3R1) or (PIK3CB and PIK3R3) or (PIK3CD and PIK3R2) or (PIK3R1 and PIK3CB) | 12507995, 15780590, 2174051, 7624799, 7713498, 8246984, 9113989
Phosphatidylinositol-3, 4, 5-Trisphosphate 5-Phosphatase | H2O + 1-Phosphatidyl-1D-Myo-Inositol 3,4,5-Trisphosphate -> Orthophosphate + 1-Phosphatidyl-1D-Myo-Inositol 3,4-Bisphosphate | cytosol | 1.5.1.12 | INPP5B or INPP5J or INPP5D or INPPL1 or SYNJ2 or INPP5E or SYNJ1 or INPP5J or SYNJ1 or INPP5A | 10358929
Phosphatidylinositol 3, 4-Bisphosphate 5-Kinase | ATP + 1-Phosphatidyl-1D-Myo-Inositol 3,4-Bisphosphate -> H+ + ADP + 1-Phosphatidyl-1D-Myo-Inositol 3,4,5-Trisphosphate | cytosol | - | PIP5K1A or PIP5K1C or PIP5K1B | 10358929, 1850246, 1851250, 2174884, 8042983
Phosphatidylinositol-3, 4, 5-Trisphosphate 3-Phosphatase | H2O + 1-Phosphatidyl-1D-Myo-Inositol 3,4,5-Trisphosphate -> Orthophosphate + 1-Phosphatidyl-1D-Myo-Inositol 3,5-Bisphosphate | cytosol | 3.1.3.67 | TPTE2 or PTEN | 7556092
HMR 6545 | H2O + 1-Phosphatidyl-1D-Myo-Inositol 3,5-Bisphosphate -> Orthophosphate + 1-Phosphatidyl-1D-Myo-Inositol 3-Phosphate | cytosol | 3.1.3.- | MTMR7 or PHPT1 or MTMR1 or MTMR2 or MTMR8 or TNS2 or NT5DC3 or FIG4 or PLPPR5 or NT5C or SGPP1 or CTDSPL2 or PTPRQ or MTMR6 or DUSP11 or PTPDC1 or PLPP7 or SGPP2 or MTMR14 or INPPL1 or PMPCA or INPP5F or NT5M or PLPP6 or SACM1L or MDP1 | -
Phosphatidylinositol 3-Phosphate 4-Kinase | ATP + 1-Phosphatidyl-1D-Myo-Inositol 3-Phosphate -> H+ + ADP + 1-Phosphatidyl-1D-Myo-Inositol 3,4-Bisphosphate | cytosol | 2.7.1.68 | PI4K2A or PI4KA or PIP5K1A or PIP5K1C or PIP5K1B or PI4KB | 10358929, 9211928, 9367159
1-Phosphatidyl-1D-Myo-Inositol-3, 4-Bisphosphate 4-Phosphohydrolase | H2O + 1-Phosphatidyl-1D-Myo-Inositol 3,4-Bisphosphate -> Orthophosphate + 1-Phosphatidyl-1D-Myo-Inositol 3-Phosphate | cytosol | 3.1.3.66 | INPP4A or INPP4B | -
Phosphatidylinositol 3-Phosphate 5-Kinase | ATP + 1-Phosphatidyl-1D-Myo-Inositol 3-Phosphate -> H+ + ADP + 1-Phosphatidyl-1D-Myo-Inositol 3,5-Bisphosphate | cytosol | 2.7.1.68 | PIP5K1A or PIP5K1C or PIP5K1B | 10358929
1-Phosphatidylinositol-4-Phosphate 5-Kinase | ATP + 1-Phosphatidyl-1D-Myo-Inositol 3,5-Bisphosphate -> H+ + ADP + 1-Phosphatidyl-1D-Myo-Inositol 3,4,5-Trisphosphate | cytosol | 2.7.1.68 | PIP5K1B or PIP5K1A or PIP5KL1 or PIP5K1C | 9211928, 10231032, 11493657, 10358929
Phosphatidylinositol-3, 4, 5-Trisphosphate 3-Phosphatase | H2O + 1-Phosphatidyl-1D-Myo-Inositol 3,4-Bisphosphate -> Orthophosphate + 1-Phosphatidyl-1D-Myo-Inositol 4-Phosphate | cytosol | 3.1.3.67 | TPTE2 or PTEN | -
Phosphatidylinositol 4-Phosphate 3-Kinase | ATP + 1-Phosphatidyl-1D-Myo-Inositol 4-Phosphate -> H+ + ADP + 1-Phosphatidyl-1D-Myo-Inositol 3,4-Bisphosphate | cytosol | 2.7.1.68 | (PIK3CB and PIK3R1) or (PIK3R2 and PIK3CA) or (PIK3CD and PIK3R2) or (PIK3C2B) or (PIK3C2A) or (PIK3CD and PIK3R3) or (PIK3CD and PIK3R1) or (PIK3CB and PIK3R3) or (PIK3R1 and PIK3CA) or (PIK3C2G) or (PIK3CB and PIK3R1) or (PIK3R2 and PIK3CB) or (PIK3R5 and PIK3CG) or (PIK3CD and PIK3R1) or (PIK3R1 and PIK3CD) or (PIK3CA and PIK3R3) or (PIK3CA and PIK3R1) or (HCST and PIK3CG) or (PIK3R1 and PIK3CB) or (PIK3CA and PIK3R1) | 7624799, 7713498, 8246984, 9113989, 9337861, 9830063, 9878262
Phosphatidylinositol 4-Phosphate Phospholipase C | H2O + 1-Phosphatidyl-1D-Myo-Inositol 4-Phosphate -> H+ + Diglyceride + (1R,2R,3R,4R,5R,6S)-2,3,5,6-Tetrahydroxy-4-(Phosphonatooxy)Cyclohexyl Phosphate | cytosol | 2.7.1.68 | PLCB1 or PLCE1 or PLCH2 or PLCD3 or PLCZ1 or PLCH1 or PLCL1 or PLCB3 or PLCD1 or PLCXD2 or PLCB4 or PLCB1 or PLCG1 or PLCG1 or PLCG2 or PLCB2 or PLCB4 or PLCD4 | 10702670, 10702683, 10760467, 11022047, 11022048, 11118617, 12117804, 12213492, 12416999, 13333955, 15140260, 1644792, 2167438, 7607669, 7612006, 7633416, 7789993, 7835906, 7849701, 7890667, 8530101, 9345909
Phosphatidylinositol-4-Phosphate 4-Phosphatase | H2O + 1-Phosphatidyl-1D-Myo-Inositol 4-Phosphate -> Orthophosphate + 1-Phosphatidyl-1D-Myo-Inositol | cytosol | 2.7.1.68 | - | 2425833
Phosphatidylinositol 3-Kinase | ATP + 1-Phosphatidyl-1D-Myo-Inositol -> H+ + ADP + 1-Phosphatidyl-1D-Myo-Inositol 3-Phosphate | cytosol | 2.7.1.137 | (PIK3R1 and PIK3CB) or (PIK3R5 and PIK3CG) or (PIK3CA and PIK3R1) or (PIK3CD and PIK3R1) or PIK3C2B or PIK3C2A or (PIK3CD and PIK3R2) or (PIK3R1 and PIK3CD) or (PIK3R2 and PIK3CB) or (PIK3CA and PIK3R1) or PIK3C2G or (PIK3CA and PIK3R3) or (PIK3CB and PIK3R1) or (HCST and PIK3CG) or (PIK3CB and PIK3R3) or (PIK3CD and PIK3R1) or (PIK3R2 and PIK3CA) or PIK3C3 or (PIK3CD and PIK3R3) or (PIK3CB and PIK3R1) or (PIK3R1 and PIK3CA) | 7624799, 7628435, 7713498, 8246984, 9113989, 9337861, 9830063, 9878262
Phosphatidylinositol 5-Kinase | ATP + 1-Phosphatidyl-1D-Myo-Inositol -> H+ + ADP + 1-Phosphatidyl-1D-Myo-Inositol 5-Phosphate | cytosol | 2.7.1.68 | PIP5K1A or PIP5K1C or PIP5K1B | 10358929, 9660759
Phosphatidylinositol-5-Phosphate 3-Kinase | ATP + 1-Phosphatidyl-1D-Myo-Inositol 5-Phosphate -> H+ + ADP + 1-Phosphatidyl-1D-Myo-Inositol 3,5-Bisphosphate | cytosol | 2.7.1.153 | (PIK3R1 and PIK3CB) or (PIK3R5 and PIK3CG) or (PIK3R1 and PIK3CA) or (PIK3CD and PIK3R1) or (PIK3C2B) or (PIK3C2A) or (PIK3CD and PIK3R2) or (PIK3R1 and PIK3CD) or (PIK3R2 and PIK3CB) or (PIK3CA and PIK3R1) or (PIK3C2G) or (PIK3CA and PIK3R3) or (PIK3CB and PIK3R1) or (HCST and PIK3CG) or (PIK3CB and PIK3R3) or (PIK3CD and PIK3R1) or (PIK3R2 and PIK3CA) or (PIK3C3) or (PIK3CD and PIK3R3) or (PIK3CB and PIK3R1) or (PIK3CA and PIK3R1) | 10358929
Phosphatidylinositol-5-Phosphate 4-Kinase | ATP + 1-Phosphatidyl-1D-Myo-Inositol 5-Phosphate -> H+ + ADP + Phosphatidylinositol 4,5-Bisphosphate | cytosol | 2.7.1.149 | PI4KA or PI4K2A or PI4KB | 10358929, 9211928, 9367159
Phosphatidylinositol-4, 5-Bisphosphate 4-Phosphatase | H2O + Phosphatidylinositol 4,5-Bisphosphate -> Orthophosphate + 1-Phosphatidyl-1D-Myo-Inositol 5-Phosphate | cytosol | - | - | 10358929
Phosphatidylinositol-3, 4, 5-Trisphosphate 3-Phosphatase | H2O + 1-Phosphatidyl-1D-Myo-Inositol 5-Phosphate -> Orthophosphate + 1-Phosphatidyl-1D-Myo-Inositol | cytosol | 3.1.3.67 | TPTE2 or PTEN | 7556092, 9367831
Phosphatidylinositol Phospholipase C | H2O + 1-Phosphatidyl-1D-Myo-Inositol -> H+ + Diglyceride + 1D-Myo-Inositol 1-Phosphate | cytosol | 3.1.4.3 | PLCB1 or PLCG2 or PLCH1 or PLCD3 or PLCZ1 or PLCD4 or PLCH2 or PLCG1 or PLCE1 or PLCXD2 or PLCB4 or PLCB3 or PLCG1 or PLCL1 or PLCB4 or PLCB2 or PLCB1 or PLCD1 | 10702670, 10702683, 10760467, 11022047, 11022048, 11118617, 12117804, 12213492, 12416999, 13333955, 15140260, 1644792, 2167438, 7607669, 7612006, 7633416, 7789993, 7835906, 7849701, 7890667, 8530101, 9345909
Phosphatidylinositol-4, 5-Bisphosphate 5-Phosphatase | H2O + Phosphatidylinositol 4,5-Bisphosphate -> Orthophosphate + 1-Phosphatidyl-1D-Myo-Inositol 4-Phosphate | cytosol | 3.1.3.36 | SYNJ1 or INPP5E or OCRL or SYNJ2 or SYNJ1 or OCRL or INPP5B | 10764818, 12915445, 7721860, 7761412
Phosphatidylinositol 4, 5-Bisphosphate Phospholipase C | H2O + Phosphatidylinositol 4,5-Bisphosphate -> H+ + Diglyceride + 1D-Myo-Inositol 1,4,5-Trisphosphate | cytosol | 3.1.4.11 | PLCB1 or PLCG2 or PLCH2 or PLCD3 or PLCZ1 or PLCD4 or PLCB2 or PLCG1 or PLCE1 or PLCD1 or PLCB4 or PLCB3 or PLCG1 or PLCL1 or PLCB4 or PLCXD2 or PLCB1 or PLCH1 | 10702670, 10702683, 10760467, 11022047, 11022048, 11118617, 12117804, 12213492, 12416999, 13333955, 15140260, 1644792, 2167438, 7607669, 7612006, 7633416, 7789993, 7835906, 7849701, 7890667, 8530101, 9345909
Phosphatidylinositol-3, 4, 5-Trisphosphate 3-Phosphatase, Nuclear | H2O + 1-Phosphatidyl-1D-Myo-Inositol 3,4,5-Trisphosphate -> Phosphatidylinositol 4,5-Bisphosphate + Orthophosphate | nucleus | 3.1.3.67 | PTEN | 11463863, 12728269
Phosphatidylinositol 4, 5-Bisphosphate 3-Kinase, Nuclear | ATP + Phosphatidylinositol 4,5-Bisphosphate -> H+ + ADP + 1-Phosphatidyl-1D-Myo-Inositol 3,4,5-Trisphosphate | nucleus | 2.7.1.153 | - | 12728269
Phosphatidylinositol-3, 4, 5-Trisphosphate 5-Phosphatase, Nuclear | H2O + 1-Phosphatidyl-1D-Myo-Inositol 3,4,5-Trisphosphate -> Orthophosphate + 1-Phosphatidyl-1D-Myo-Inositol 3,4-Bisphosphate | nucleus | - | - | 12728269
Phosphatidylinositol-3, 4-Bisphosphate 3-Phosphatase, Nuclear | H2O + 1-Phosphatidyl-1D-Myo-Inositol 3,4-Bisphosphate -> 1-Phosphatidyl-1D-Myo-Inositol 4-Phosphate + Orthophosphate | nucleus | - | - | 12728269
Phosphatidylinositol 4-Phosphate 3-Kinase, Nuclear | ATP + 1-Phosphatidyl-1D-Myo-Inositol 4-Phosphate -> H+ + ADP + 1-Phosphatidyl-1D-Myo-Inositol 3,4-Bisphosphate | nucleus | - | - | 12728269
Phosphatidylinositol-3, 4-Bisphosphate 4-Phosphatase, Nuclear | H2O + 1-Phosphatidyl-1D-Myo-Inositol 3,4-Bisphosphate -> Orthophosphate + 1-Phosphatidyl-1D-Myo-Inositol 3-Phosphate | nucleus | - | - | 12728269
Phosphatidylinositol-3-Phosphate 3-Phosphatase, Nuclear | H2O + 1-Phosphatidyl-1D-Myo-Inositol 3-Phosphate -> 1-Phosphatidyl-1D-Myo-Inositol + Orthophosphate | nucleus | 2.6.1.58 | - | 12728269
Phosphatidylinositol 3-Kinase, Nuclear | ATP + 1-Phosphatidyl-1D-Myo-Inositol -> H+ + ADP + 1-Phosphatidyl-1D-Myo-Inositol 3-Phosphate | nucleus | 2.7.1.137 | - | 12728269
Phosphatidylinositol 3-Phosphate 4-Kinase, Nuclear | ATP + 1-Phosphatidyl-1D-Myo-Inositol 3-Phosphate -> H+ + ADP + 1-Phosphatidyl-1D-Myo-Inositol 3,4-Bisphosphate | nucleus | 1.14.16.1 | - | 12728269
Phosphatidylinositol 3, 4-Bisphosphate 5-Kinase, Nuclear | ATP + 1-Phosphatidyl-1D-Myo-Inositol 3,4-Bisphosphate -> H+ + ADP + 1-Phosphatidyl-1D-Myo-Inositol 3,4,5-Trisphosphate | nucleus | 2.6.1.58 | - | 12728269
Phosphatidylinositol 4-Kinase, Nuclear | ATP + 1-Phosphatidyl-1D-Myo-Inositol -> H+ + ADP + 1-Phosphatidyl-1D-Myo-Inositol 4-Phosphate | nucleus | 2.7.1.67 | - | 12728269
Phosphatidylinositol 4-Phosphate 5-Kinase, Nuclear | ATP + 1-Phosphatidyl-1D-Myo-Inositol 4-Phosphate -> H+ + ADP + Phosphatidylinositol 4,5-Bisphosphate | nucleus | 2.7.1.68 | - | 12728269
Phosphatidylinositol-4, 5-Bisphosphate 5-Phosphatase, Nuclear | H2O + Phosphatidylinositol 4,5-Bisphosphate -> 1-Phosphatidyl-1D-Myo-Inositol 4-Phosphate + Orthophosphate | nucleus | 3.1.3.36 | - | 12728269
Phosphatidylinositol 4-Phosphate Phospholipase C, Nucleus | H2O + 1-Phosphatidyl-1D-Myo-Inositol 4-Phosphate -> H+ + Diglyceride + (1R,2R,3R,4R,5R,6S)-2,3,5,6-Tetrahydroxy-4-(Phosphonatooxy)Cyclohexyl Phosphate | nucleus | - | PLCB1 or PLCB1 | 10760467, 11118617, 12213492
Phosphatidylinositol 5-Kinase, Nuclear | ATP + 1-Phosphatidyl-1D-Myo-Inositol -> H+ + ADP + 1-Phosphatidyl-1D-Myo-Inositol 5-Phosphate | nucleus | 2.7.1.68 | - | 12728269
Phosphatidylinositol-5-Phosphate 4-Kinase, Nuclear | ATP + 1-Phosphatidyl-1D-Myo-Inositol 5-Phosphate -> H+ + ADP + Phosphatidylinositol 4,5-Bisphosphate | nucleus | 2.7.1.149 | - | 12728269
Phosphatidylinositol Phospholipase C, Nucleus | H2O + 1-Phosphatidyl-1D-Myo-Inositol -> H+ + Diglyceride + 1D-Myo-Inositol 1-Phosphate | nucleus | 3.1.4.3 | PLCB1 or PLCB1 | 10760467, 11118617, 12213492
5-Diphosphoinositol-1, 2, 3, 4, 6-Pentakisphosphate Diphosphohydrolase | H2O + 5-Diphosphoinositol Pentakisphosphate -> H+ + Orthophosphate + Myo-Inositol Hexakisphosphate | cytosol | 3.6.1.52 | IP6K3 or IP6K1 or IP6K1 | 11502751
ATP:1D-Myo-Inositol-Hexakisphosphate 5-Phosphotransferase | ATP + Myo-Inositol Hexakisphosphate -> ADP + 5-Diphosphoinositol Pentakisphosphate | cytosol | 2.7.4.21 | IP6K2 or PPIP5K2 or IP6K3 or PPIP5K1 or IP6K1 | -
Phosphatidylinositol-3, 4, 5-Trisphosphate 3-Phosphatase | H2O + 1-Phosphatidyl-1D-Myo-Inositol 5-Phosphate -> Orthophosphate + 1-Phosphatidyl-1D-Myo-Inositol | Golgi apparatus | 3.1.3.67 | TPTE2 or PTEN | 7556092, 9367831
1-Phosphatidylinositol-4-Phosphate 5-Kinase | ATP + 1-Phosphatidyl-1D-Myo-Inositol -> H+ + ADP + 1-Phosphatidyl-1D-Myo-Inositol 5-Phosphate | Golgi apparatus | 2.7.1.68 | PIP5K1B or PIP5K1A or PIP5KL1 or PIP5K1C | 9211928, 10231032, 11493657, 10358929

Genes: MIOX, INPP5D, SYNJ1, INPPL1, INPP5J, INPP5B, INPP5E, INPP5A, INPP1, ITPKA, ITPKC, ITPKB, ISYNA1, INPP4A, INPP4B, PTEN, SYNJ2, PIP5K1A, PIP5K1C, PIP5K1B, PI4K2A, PI4KA, PI4KB, PIK3CB, PIK3R1, PIK3CD, PIK3R3, PIK3R2, PIK3CA, HCST, PIK3CG, PIK3R5, OCRL, PLCB1, PLCG2, PLCH2, PLCD3, PLCZ1, PLCD4, PLCB2, PLCG1, PLCE1, PLCD1, PLCB4, PLCB3, PLCL1, PLCXD2, PLCH1, PIK3C2B, PIK3C2A, PIK3C2G, PIK3C3, IP6K3, IP6K1, IP6K2, IMPA1, IMPA2, MTMR1, MTMR2, MTMR7, PHPT1, MTMR8, TNS2, NT5DC3, FIG4, PLPPR5, NT5C, SGPP1, CTDSPL2, PTPRQ, MTMR6, DUSP11, PTPDC1, PLPP7, SGPP2, MTMR14, PMPCA, INPP5F, NT5M, PLPP6, SACM1L, MDP1, TPTE2, MINPP1, ITPK1, PIP5KL1, PPIP5K2, PPIP5K1, PIGF, PIGG, PIGN

Subsystem: Inositol phosphate metabolism